One subsystem of Published model iAbaylyiV4, a genome-scale metabolic model of Acinetobacter baylyi ADP1: 1 reaction and 1 gene.
The model file names no subsystems; reactions are grouped by the subsystem or pathway that their identifiers have in BiGG, VMH, KEGG or MetaCyc, so a group may be only a fragment of its pathway.

- l-aspartate => nh4+ + fumarate in the cytosol. aspartate ammonia-lyase, encoded by ACIAD_RS08040 [ACIAD1744].

Subsystem: superpathway of L-aspartate and L-asparagine biosynthesis